Clostridium_15 (cgj-tang/MAMBO_MCMC_run): Reactions with no subsystem (part 2 of 3)
Organism: an organism or community that the file does not name
357 reactions and 196 genes.

reaction | equation | compartment | EC | gene rule | PMID
rxn05378_c0: 12-methyl-trans-tetra-dec-2-enoyl-ACP:NADP+ oxidoreductase (A-specific) | NADPH + H+ + 12-methyl-trans-tetra-dec-2-enoyl-ACP -> NADP + 12-methyl-tetra-decanoyl-ACP | cytosol_0 | 1.3.1.0 | unknown gene | -
rxn05379_c0: 12-methyl-tetra-decanoyl-ACP:malonyl-[acyl-carrier-protein] C-acyltransferase (decarboxylating) | H+ + Malonyl-acyl-carrierprotein- + 12-methyl-tetra-decanoyl-ACP -> CO2 + ACP + 14-methyl-3-oxo-hexa-decanoyl-ACP | cytosol_0 | 2.3.1.0 | (kb|g.376.peg.2499) and (kb|g.376.peg.2261) | -
rxn05380_c0: 14-methyl-3-oxo-hexa-decanoyl-ACP:NADP+ oxidoreductase | NADPH + H+ + 14-methyl-3-oxo-hexa-decanoyl-ACP <-> NADP + 14-methyl-3-hydroxy-hexa-decanoyl-ACP | cytosol_0 | 1.1.1.0 | (kb|g.376.peg.2342) or (kb|g.376.peg.2101) | -
rxn05381_c0: 14-methyl-3-hydroxy-hexa-decanoyl-ACP hydro-lyase | 14-methyl-3-hydroxy-hexa-decanoyl-ACP -> H2O + 14-methyl-trans-hexa-dec-2-enoyl-ACP | cytosol_0 | 4.2.1.0 | unknown gene | -
rxn05382_c0: 14-methyl-trans-hexa-dec-2-enoyl-ACP:NADP+ oxidoreductase (A-specific) | NADPH + H+ + 14-methyl-trans-hexa-dec-2-enoyl-ACP -> NADP + 14-methyl-hexa-decanoyl-ACP | cytosol_0 | 1.3.1.0 | unknown gene | -
rxn05385_c0: 5-methyl-3-oxo-hexanoyl-ACP:NADP+ oxidoreductase | NADPH + H+ + 5-methyl-3-oxo-hexanoyl-ACP <-> NADP + 5-methyl-3-hydroxy-hexanoyl-ACP | cytosol_0 | 1.1.1.0 | (kb|g.376.peg.2342) or (kb|g.376.peg.2101) | -
rxn05386_c0: 5-methyl-3-hydroxy-hexanoyl-ACP hydro-lyase | 5-methyl-3-hydroxy-hexanoyl-ACP -> H2O + 5-methyl-trans-hex-2-enoyl-ACP | cytosol_0 | 4.2.1.0 | unknown gene | -
rxn05439_c0: 5-methyl-trans-hex-2-enoyl-ACP:NAD+ oxidoreductase (A-specific) | NADH + H+ + 5-methyl-trans-hex-2-enoyl-ACP -> NAD + 5-methyl-hexanoyl-ACP | cytosol_0 | 1.3.1.0 | unknown gene | -
rxn05388_c0: 5-methyl-hexanoyl-ACP:malonyl-[acyl-carrier-protein] C-acyltransferase (decarboxylating) | H+ + Malonyl-acyl-carrierprotein- + 5-methyl-hexanoyl-ACP -> CO2 + ACP + 7-methyl-3-oxo-octanoyl-ACP | cytosol_0 | 2.3.1.0 | (kb|g.376.peg.2499) and (kb|g.376.peg.2261) | -
rxn05389_c0: 7-methyl-3-oxo-octanoyl-ACP:NADP+ oxidoreductase | NADPH + H+ + 7-methyl-3-oxo-octanoyl-ACP <-> NADP + 7-methyl-3-hydroxy-octanoyl-ACP | cytosol_0 | 1.1.1.0 | (kb|g.376.peg.2342) or (kb|g.376.peg.2101) | -
rxn05390_c0: 7-methyl-3-hydroxy-octanoyl-ACP hydro-lyase | 7-methyl-3-hydroxy-octanoyl-ACP -> H2O + 7-methyl-trans-oct-2-enoyl-ACP | cytosol_0 | 4.2.1.0 | unknown gene | -
rxn05391_c0: 7-methyl-trans-oct-2-enoyl-ACP:NADP+ oxidoreductase (A-specific) | NADPH + H+ + 7-methyl-trans-oct-2-enoyl-ACP -> NADP + 7-methyl-octanoyl-ACP | cytosol_0 | 1.3.1.0 | unknown gene | -
rxn05392_c0: 7-methyl-octanoyl-ACP:malonyl-[acyl-carrier-protein] C-acyltransferase (decarboxylating) | H+ + Malonyl-acyl-carrierprotein- + 7-methyl-octanoyl-ACP -> CO2 + ACP + 9-methyl-3-oxo-decanoyl-ACP | cytosol_0 | 2.3.1.0 | (kb|g.376.peg.2499) and (kb|g.376.peg.2261) | -
rxn05393_c0: 9-methyl-3-oxo-decanoyl-ACP:NADP+ oxidoreductase | NADPH + H+ + 9-methyl-3-oxo-decanoyl-ACP <-> NADP + 9-methyl-3-hydroxy-decanoyl-ACP | cytosol_0 | 1.1.1.0 | (kb|g.376.peg.2342) or (kb|g.376.peg.2101) | -
rxn05394_c0: 9-methyl-3-hydroxy-decanoyl-ACP hydro-lyase | 9-methyl-3-hydroxy-decanoyl-ACP -> H2O + 9-methyl-trans-dec-2-enoyl-ACP | cytosol_0 | 4.2.1.0 | unknown gene | -
rxn05395_c0: 9-methyl-trans-dec-2-enoyl-ACP:NADP+ oxidoreductase (A-specific) | NADPH + H+ + 9-methyl-trans-dec-2-enoyl-ACP -> NADP + 9-methyl-decanoyl-ACP | cytosol_0 | 1.3.1.0 | unknown gene | -
rxn05396_c0: 9-methyl-decanoyl-ACP:malonyl-[acyl-carrier-protein] C-acyltransferase (decarboxylating) | H+ + Malonyl-acyl-carrierprotein- + 9-methyl-decanoyl-ACP -> CO2 + ACP + 11-methyl-3-oxo-dodecanoyl-ACP | cytosol_0 | 2.3.1.0 | (kb|g.376.peg.2499) and (kb|g.376.peg.2261) | -
rxn05397_c0: 11-methyl-3-oxo-dodecanoyl-ACP:NADP+ oxidoreductase | NADPH + H+ + 11-methyl-3-oxo-dodecanoyl-ACP <-> NADP + 11-methyl-3-hydroxy-dodecanoyl-ACP | cytosol_0 | 1.1.1.0 | (kb|g.376.peg.2342) or (kb|g.376.peg.2101) | -
rxn05398_c0: 11-methyl-3-hydroxy-dodecanoyl-ACP hydro-lyase | 11-methyl-3-hydroxy-dodecanoyl-ACP -> H2O + 11-methyl-trans-dodec-2-enoyl-ACP | cytosol_0 | 4.2.1.0 | unknown gene | -
rxn05399_c0: 11-methyl-trans-dodec-2-enoyl-ACP:NADP+ oxidoreductase (A-specific) | NADPH + H+ + 11-methyl-trans-dodec-2-enoyl-ACP -> NADP + 11-methyl-dodecanoyl-ACP | cytosol_0 | 1.3.1.0 | unknown gene | -
rxn05400_c0: 11-methyl-dodecanoyl-ACP:malonyl-[acyl-carrier-protein] C-acyltransferase (decarboxylating) | H+ + Malonyl-acyl-carrierprotein- + 11-methyl-dodecanoyl-ACP -> CO2 + ACP + 13-methyl-3-oxo-tetra-decanoyl-ACP | cytosol_0 | 2.3.1.0 | (kb|g.376.peg.2499) and (kb|g.376.peg.2261) | -
rxn05401_c0: 13-methyl-3-oxo-tetra-decanoyl-ACP:NADP+ oxidoreductase | NADPH + H+ + 13-methyl-3-oxo-tetra-decanoyl-ACP <-> NADP + 13-methyl-3-hydroxy-tetra-decanoyl-ACP | cytosol_0 | 1.1.1.0 | (kb|g.376.peg.2342) or (kb|g.376.peg.2101) | -
rxn05402_c0: 13-methyl-3-hydroxy-tetra-decanoyl-ACP hydro-lyase | 13-methyl-3-hydroxy-tetra-decanoyl-ACP -> H2O + 13-methyl-trans-tetra-dec-2-enoyl-ACP | cytosol_0 | 4.2.1.0 | unknown gene | -
rxn05403_c0: 13-methyl-trans-tetra-dec-2-enoyl-ACP:NADP+ oxidoreductase (A-specific) | NADPH + H+ + 13-methyl-trans-tetra-dec-2-enoyl-ACP -> NADP + 13-methyl-tetra-decanoyl-ACP | cytosol_0 | 1.3.1.0 | unknown gene | -
rxn05404_c0: 13-methyl-tetra-decanoyl-ACP:malonyl-[acyl-carrier-protein] C-acyltransferase (decarboxylating) | H+ + Malonyl-acyl-carrierprotein- + 13-methyl-tetra-decanoyl-ACP -> CO2 + ACP + 15-methyl-3-oxo-hexa-decanoyl-ACP | cytosol_0 | 2.3.1.0 | (kb|g.376.peg.2499) and (kb|g.376.peg.2261) | -
rxn05405_c0: 15-methyl-3-oxo-hexa-decanoyl-ACP:NADP+ oxidoreductase | NADPH + H+ + 15-methyl-3-oxo-hexa-decanoyl-ACP <-> NADP + 15-methyl-3-hydroxy-hexa-decanoyl-ACP | cytosol_0 | 1.1.1.0 | (kb|g.376.peg.2342) or (kb|g.376.peg.2101) | -
rxn05406_c0: 15-methyl-3-hydroxy-hexa-decanoyl-ACP hydro-lyase | 15-methyl-3-hydroxy-hexa-decanoyl-ACP -> H2O + 15-methyl-trans-hexa-dec-2-enoyl-ACP | cytosol_0 | 4.2.1.0 | unknown gene | -
rxn05407_c0: 15-methyl-trans-hexa-dec-2-enoyl-ACP:NADP+ oxidoreductase (A-specific) | NADPH + H+ + 15-methyl-trans-hexa-dec-2-enoyl-ACP -> NADP + 15-methyl-hexa-decanoyl-ACP | cytosol_0 | 1.3.1.0 | unknown gene | -
rxn05443_c0: 13-methyl-trans-tetra-dec-2-enoyl-ACP:NAD+ oxidoreductase (A-specific) | NADH + H+ + 13-methyl-trans-tetra-dec-2-enoyl-ACP -> NAD + 13-methyl-tetra-decanoyl-ACP | cytosol_0 | 1.3.1.0 | unknown gene | -
rxn05410_c0: 4-methyl-3-oxo-pentanoyl-ACP:NADP+ oxidoreductase | NADPH + H+ + 4-methyl-3-oxo-pentanoyl-ACP <-> NADP + 4-methyl-3-hydroxy-pentanoyl-ACP | cytosol_0 | 1.1.1.0 | (kb|g.376.peg.2342) or (kb|g.376.peg.2101) | -
rxn08799_c0: Lysophospholipase L1 (2-acylglycerophosphotidate, n-C16:0) (periplasm) | H2O + 1-hexadecanoyl-sn-glycerol 3-phosphate <-> H+ + Glycerol-3-phosphate + Palmitate | cytosol_0 | 3.1.1.5 | kb|g.376.peg.2176 | -
rxn09111_c0: Phosphatidylglycerol synthase (n-C16:0) | Glycerol-3-phosphate + CDP-1,2-dihexadecanoylglycerol <-> CMP + Phosphatidylglycerophosphate dihexadecanoyl | cytosol_0 | 2.7.8.5 | (kb|g.376.peg.63) or (kb|g.376.peg.2256) | -
rxn08551_c0: glycerol-3-phosphate acyltransferase (C18:0) | Glycerol-3-phosphate + Octadecanoyl-ACP -> ACP + 1-octadecanoyl-sn-glycerol 3-phosphate | cytosol_0 | 2.3.1.15 | unknown gene and (kb|g.376.peg.121) | -
rxn08801_c0: Lysophospholipase L1 (2-acylglycerophosphotidate, n-C18:0) (periplasm) | H2O + 1-octadecanoyl-sn-glycerol 3-phosphate <-> H+ + Glycerol-3-phosphate + ocdca | cytosol_0 | 3.1.1.5 | kb|g.376.peg.2176 | -
rxn09114_c0: Phosphatidylglycerol synthase (n-C18:1) | Glycerol-3-phosphate + CDP-1,2-dioctadec-11-enoylglycerol <-> CMP + Phosphatidylglycerophosphate dioctadec-11-enoyl | cytosol_0 | 2.7.8.5 | (kb|g.376.peg.63) or (kb|g.376.peg.2256) | -
rxn08817_c0: Lysophospholipase L2 (2-acylglycerophosphotidate, n-C12:0) | H2O + 2-dodecanoyl-sn-glycerol 3-phosphate <-> H+ + Glycerol-3-phosphate + ddca | cytosol_0 | 3.1.1.5 | kb|g.376.peg.2176 | -
rxn08821_c0: Lysophospholipase L2 (2-acylglycerophosphotidate, n-C16:1) | H2O + 2-hexadec-9-enoyl-sn-glycerol 3-phosphate <-> H+ + Glycerol-3-phosphate + hexadecenoate | cytosol_0 | 3.1.1.5 | kb|g.376.peg.2176 | -
rxn08802_c0: Lysophospholipase L1 (2-acylglycerophosphotidate, n-C18:1) (periplasm) | H2O + 1-octadec-11-enoyl-sn-glycerol 3-phosphate <-> H+ + Glycerol-3-phosphate + octadecenoate | cytosol_0 | 3.1.1.5 | kb|g.376.peg.2176 | -
rxn09110_c0: Phosphatidylglycerol synthase (n-C14:1) | Glycerol-3-phosphate + CDP-1,2-ditetradec-7-enoylglycerol <-> CMP + Phosphatidylglycerophosphate ditetradec-7-enoyl | cytosol_0 | 2.7.8.5 | (kb|g.376.peg.63) or (kb|g.376.peg.2256) | -
rxn08552_c0: glycerol-3-phosphate acyltransferase (C18:1) | Glycerol-3-phosphate + Octadecenoyl-ACP -> ACP + 1-octadec-11-enoyl-sn-glycerol 3-phosphate | cytosol_0 | 2.3.1.15 | unknown gene and (kb|g.376.peg.121) | -
rxn08089_c0: 1-octadec-7-enoyl-sn-glycerol 3-phosphate O-acyltransferase (n-C18:1) | Octadecenoyl-ACP + 1-octadec-11-enoyl-sn-glycerol 3-phosphate -> ACP + 1,2-dioctadec-11-enoyl-sn-glycerol 3-phosphate | cytosol_0 | 2.3.1.51 | (kb|g.376.peg.2790) or (kb|g.376.peg.2292) | -
rxn08312_c0: CDP-diacylglycerol synthetase (n-C18:1) | CTP + 1,2-dioctadec-11-enoyl-sn-glycerol 3-phosphate <-> PPi + CDP-1,2-dioctadec-11-enoylglycerol | cytosol_0 | 2.7.7.41 | kb|g.376.peg.918 | -
rxn09211_c0: Phosphatidylserine syntase (n-C18:1) | L-Serine + CDP-1,2-dioctadec-11-enoylglycerol -> CMP + H+ + phosphatidylserine dioctadec-11-enoyl | cytosol_0 | 2.7.8.8 | (kb|g.376.peg.626) or (kb|g.376.peg.2770) | -
rxn09203_c0: Phosphatidylserine decarboxylase (n-C18:1) | 2 H+ + phosphatidylserine dioctadec-11-enoyl <-> CO2 + phosphatidylethanolamine dioctadec-11-enoyl | cytosol_0 | 4.1.1.65 | kb|g.376.peg.1007 | -
rxn08300_c0: diacylglycerol kinase (n-C18:1) | ATP + 1,2-Diacyl-sn-glycerol dioctadec-11-enoyl <-> ADP + 1,2-dioctadec-11-enoyl-sn-glycerol 3-phosphate | cytosol_0 | 2.7.1.107 | kb|g.376.peg.1692 | -
rxn08547_c0: glycerol-3-phosphate acyltransferase (C14:0) | Glycerol-3-phosphate + Myristoyl-ACP -> ACP + 1-tetradecanoyl-sn-glycerol 3-phosphate | cytosol_0 | 2.3.1.15 | unknown gene and (kb|g.376.peg.121) | -
rxn08084_c0: 1-tetradecanoyl-sn-glycerol 3-phosphate O-acyltransferase (n-C14:0) | Myristoyl-ACP + 1-tetradecanoyl-sn-glycerol 3-phosphate -> ACP + 1,2-ditetradecanoyl-sn-glycerol 3-phosphate | cytosol_0 | 2.3.1.51 | (kb|g.376.peg.2790) or (kb|g.376.peg.2292) | -
rxn08818_c0: Lysophospholipase L2 (2-acylglycerophosphotidate, n-C14:0) | H2O + 2-tetradecanoyl-sn-glycerol 3-phosphate <-> H+ + Glycerol-3-phosphate + Myristic acid | cytosol_0 | 3.1.1.5 | kb|g.376.peg.2176 | -
rxn09108_c0: Phosphatidylglycerol synthase (n-C12:0) | Glycerol-3-phosphate + CDP-1,2-didodecanoylglycerol <-> CMP + Phosphatidylglycerophosphate didodecanoyl | cytosol_0 | 2.7.8.5 | (kb|g.376.peg.63) or (kb|g.376.peg.2256) | -
rxn08796_c0: Lysophospholipase L1 (2-acylglycerophosphotidate, n-C12:0) (periplasm) | H2O + 1-dodecanoyl-sn-glycerol 3-phosphate <-> H+ + Glycerol-3-phosphate + ddca | cytosol_0 | 3.1.1.5 | kb|g.376.peg.2176 | -
rxn08820_c0: Lysophospholipase L2 (2-acylglycerophosphotidate, n-C16:0) | H2O + 2-hexadecanoyl-sn-glycerol 3-phosphate <-> H+ + Glycerol-3-phosphate + Palmitate | cytosol_0 | 3.1.1.5 | kb|g.376.peg.2176 | -
rxn08548_c0: glycerol-3-phosphate acyltransferase (C14:1) | Glycerol-3-phosphate + Tetradecenoyl-ACP -> ACP + 1-tetradec-7-enoyl-sn-glycerol 3-phosphate | cytosol_0 | 2.3.1.15 | unknown gene and (kb|g.376.peg.121) | -
rxn08085_c0: 1-tetradec-7-enoyl-sn-glycerol 3-phosphate O-acyltransferase (n-C14:1) | Tetradecenoyl-ACP + 1-tetradec-7-enoyl-sn-glycerol 3-phosphate -> ACP + 1,2-ditetradec-7-enoyl-sn-glycerol 3-phosphate | cytosol_0 | 2.3.1.51 | (kb|g.376.peg.2790) or (kb|g.376.peg.2292) | -
rxn08308_c0: CDP-diacylglycerol synthetase (n-C14:1) | CTP + 1,2-ditetradec-7-enoyl-sn-glycerol 3-phosphate <-> PPi + CDP-1,2-ditetradec-7-enoylglycerol | cytosol_0 | 2.7.7.41 | kb|g.376.peg.918 | -
rxn09207_c0: Phosphatidylserine syntase (n-C14:1) | L-Serine + CDP-1,2-ditetradec-7-enoylglycerol -> CMP + H+ + phosphatidylserine ditetradec-7-enoyl | cytosol_0 | 2.7.8.8 | (kb|g.376.peg.626) or (kb|g.376.peg.2770) | -
rxn09199_c0: Phosphatidylserine decarboxylase (n-C14:1) | 2 H+ + phosphatidylserine ditetradec-7-enoyl <-> CO2 + phosphatidylethanolamine ditetradec-7-enoyl | cytosol_0 | 4.1.1.65 | kb|g.376.peg.1007 | -
rxn08296_c0: diacylglycerol kinase (n-C14:1) | ATP + 1,2-Diacyl-sn-glycerol ditetradec-7-enoyl <-> ADP + 1,2-ditetradec-7-enoyl-sn-glycerol 3-phosphate | cytosol_0 | 2.7.1.107 | kb|g.376.peg.1692 | -
rxn08798_c0: Lysophospholipase L1 (2-acylglycerophosphotidate, n-C14:1) (periplasm) | H2O + 1-tetradec-7-enoyl-sn-glycerol 3-phosphate -> H+ + Glycerol-3-phosphate + tetradecenoate | cytosol_0 | 3.1.1.5 | kb|g.376.peg.2176 | -
rxn08546_c0: glycerol-3-phosphate acyltransferase (C12:0) | Glycerol-3-phosphate + Dodecanoyl-ACP -> ACP + 1-dodecanoyl-sn-glycerol 3-phosphate | cytosol_0 | 2.3.1.15 | unknown gene and (kb|g.376.peg.121) | -
rxn08083_c0: 1-tetradecanoyl-sn-glycerol 3-phosphate O-acyltransferase (n-C12:0) | Dodecanoyl-ACP + 1-dodecanoyl-sn-glycerol 3-phosphate -> ACP + 1,2-didodecanoyl-sn-glycerol 3-phosphate | cytosol_0 | 2.3.1.51 | (kb|g.376.peg.2790) or (kb|g.376.peg.2292) | -
rxn08294_c0: diacylglycerol kinase (n-C12:0) | ATP + 1,2-Diacyl-sn-glycerol didodecanoyl <-> ADP + 1,2-didodecanoyl-sn-glycerol 3-phosphate | cytosol_0 | 2.7.1.107 | kb|g.376.peg.1692 | -
rxn08306_c0: CDP-diacylglycerol synthetase (n-C12:0) | CTP + 1,2-didodecanoyl-sn-glycerol 3-phosphate <-> PPi + CDP-1,2-didodecanoylglycerol | cytosol_0 | 2.7.7.41 | kb|g.376.peg.918 | -
rxn09205_c0: Phosphatidylserine syntase (n-C12:0) | L-Serine + CDP-1,2-didodecanoylglycerol -> CMP + H+ + phosphatidylserine didodecanoyl | cytosol_0 | 2.7.8.8 | (kb|g.376.peg.626) or (kb|g.376.peg.2770) | -
rxn09197_c0: Phosphatidylserine decarboxylase (n-C12:0) | 2 H+ + phosphatidylserine didodecanoyl <-> CO2 + phosphatidylethanolamine didodecanoyl | cytosol_0 | 4.1.1.65 | kb|g.376.peg.1007 | -
rxn09112_c0: Phosphatidylglycerol synthase (n-C16:1) | Glycerol-3-phosphate + CDP-1,2-dihexadec-9-enoylglycerol <-> CMP + Phosphatidylglycerophosphate dihexadec-9-enoyl | cytosol_0 | 2.7.8.5 | (kb|g.376.peg.63) or (kb|g.376.peg.2256) | -
rxn10202_c0: palmitoyl-glycerol-3-phosphate O-acyltransferase | Glycerol-3-phosphate + Palmitoyl-CoA -> CoA + 1-hexadecanoyl-sn-glycerol 3-phosphate | cytosol_0 | 2.3.1.15 | unknown gene and (kb|g.376.peg.121) | -
rxn10211_c0: palmitoyl-1-acylglycerol-3-phosphate O-acyltransferase | Palmitoyl-CoA + 1-hexadecanoyl-sn-glycerol 3-phosphate -> CoA + 1,2-dihexadecanoyl-sn-glycerol 3-phosphate | cytosol_0 | 2.3.1.51 | (kb|g.376.peg.2790) or (kb|g.376.peg.2292) | -
rxn08297_c0: diacylglycerol kinase (n-C16:0) | ATP + 1,2-Diacyl-sn-glycerol dihexadecanoyl <-> ADP + 1,2-dihexadecanoyl-sn-glycerol 3-phosphate | cytosol_0 | 2.7.1.107 | kb|g.376.peg.1692 | -
rxn08309_c0: CDP-diacylglycerol synthetase (n-C16:0) | CTP + 1,2-dihexadecanoyl-sn-glycerol 3-phosphate <-> PPi + CDP-1,2-dihexadecanoylglycerol | cytosol_0 | 2.7.7.41 | kb|g.376.peg.918 | -
rxn09208_c0: Phosphatidylserine syntase (n-C16:0) | L-Serine + CDP-1,2-dihexadecanoylglycerol -> CMP + H+ + phosphatidylserine dihexadecanoyl | cytosol_0 | 2.7.8.8 | (kb|g.376.peg.626) or (kb|g.376.peg.2770) | -
rxn09200_c0: Phosphatidylserine decarboxylase (n-C16:0) | 2 H+ + phosphatidylserine dihexadecanoyl <-> CO2 + phosphatidylethanolamine dihexadecanoyl | cytosol_0 | 4.1.1.65 | kb|g.376.peg.1007 | -
rxn08086_c0: 1-hexadecanoyl-sn-glycerol 3-phosphate O-acyltransferase (n-C16:0) | Palmitoyl-ACP + 1-hexadecanoyl-sn-glycerol 3-phosphate -> ACP + 1,2-dihexadecanoyl-sn-glycerol 3-phosphate | cytosol_0 | 2.3.1.51 | (kb|g.376.peg.2790) or (kb|g.376.peg.2292) | -
rxn08550_c0: glycerol-3-phosphate acyltransferase (C16:1) | Glycerol-3-phosphate + Hexadecenoyl-ACP -> ACP + 1-hexadec-9-enoyl-sn-glycerol 3-phosphate | cytosol_0 | 2.3.1.15 | unknown gene and (kb|g.376.peg.121) | -
rxn08087_c0: 1-hexadec-7-enoyl-sn-glycerol 3-phosphate O-acyltransferase (n-C16:1) | Hexadecenoyl-ACP + 1-hexadec-9-enoyl-sn-glycerol 3-phosphate -> ACP + 1,2-dihexadec-9-enoyl-sn-glycerol 3-phosphate | cytosol_0 | 2.3.1.51 | (kb|g.376.peg.2790) or (kb|g.376.peg.2292) | -
rxn08298_c0: diacylglycerol kinase (n-C16:1) | ATP + 1,2-Diacyl-sn-glycerol dihexadec-9-enoyl <-> ADP + 1,2-dihexadec-9-enoyl-sn-glycerol 3-phosphate | cytosol_0 | 2.7.1.107 | kb|g.376.peg.1692 | -
rxn08310_c0: CDP-diacylglycerol synthetase (n-C16:1) | CTP + 1,2-dihexadec-9-enoyl-sn-glycerol 3-phosphate <-> PPi + CDP-1,2-dihexadec-9-enoylglycerol | cytosol_0 | 2.7.7.41 | kb|g.376.peg.918 | -
rxn09209_c0: Phosphatidylserine syntase (n-C16:1) | L-Serine + CDP-1,2-dihexadec-9-enoylglycerol -> CMP + H+ + phosphatidylserine dihexadec-9-enoyl | cytosol_0 | 2.7.8.8 | (kb|g.376.peg.626) or (kb|g.376.peg.2770) | -
rxn09201_c0: Phosphatidylserine decarboxylase (n-C16:1) | 2 H+ + phosphatidylserine dihexadec-9-enoyl <-> CO2 + phosphatidylethanolamine dihexadec-9enoyl | cytosol_0 | 4.1.1.65 | kb|g.376.peg.1007 | -
rxn08805_c0: Lysophospholipase L1 (2-acylglycerophosphoethanolamine, n-C14:1) (periplasm) | H2O + 1-Acyl-sn-glycero-3-phosphoethanolamine tetradec-7-enoyl <-> H+ + Glycerophosphoethanolamine + tetradecenoate | cytosol_0 | 3.1.1.5 | kb|g.376.peg.2176 | -
rxn08807_c0: Lysophospholipase L1 (2-acylglycerophosphoethanolamine, n-C16:1) (periplasm) | H2O + 1-Acyl-sn-glycero-3-phosphoethanolamine hexadec-9-enoyl <-> H+ + Glycerophosphoethanolamine + hexadecenoate | cytosol_0 | 3.1.1.5 | kb|g.376.peg.2176 | -
rxn08809_c0: Lysophospholipase L1 (2-acylglycerophosphoethanolamine, n-C18:1) (periplasm) | H2O + L-2-Lysophosphatidylethanolamine <-> H+ + Glycerophosphoethanolamine + octadecenoate | cytosol_0 | 3.1.1.5 | kb|g.376.peg.2176 | -
rxn08844_c0: Lysophospholipase L2 (2-acylglycerophosphoethanolamine, n-C18:1) | H2O + 2-Acyl-sn-glycero-3-phosphoethanolamine octadec-11-enoyl <-> H+ + Glycerophosphoethanolamine + octadecenoate | cytosol_0 | 3.1.1.5 | kb|g.376.peg.2176 | -
rxn08803_c0: Lysophospholipase L1 (2-acylglycerophosphoethanolamine, n-C12:0) (periplasm) | H2O + 1-Acyl-sn-glycero-3-phosphoethanolamine dodecanoyl <-> H+ + Glycerophosphoethanolamine + ddca | cytosol_0 | 3.1.1.5 | kb|g.376.peg.2176 | -
rxn08806_c0: Lysophospholipase L1 (2-acylglycerophosphoethanolamine, n-C16:0) (periplasm) | H2O + 1-Acyl-sn-glycero-3-phosphoethanolamine hexadecanoyl <-> H+ + Palmitate + Glycerophosphoethanolamine | cytosol_0 | 3.1.1.5 | kb|g.376.peg.2176 | -
rxn08841_c0: Lysophospholipase L2 (2-acylglycerophosphoethanolamine, n-C16:0) | H2O + 2-Acyl-sn-glycero-3-phosphoethanolamine (n-C16:0) <-> H+ + Palmitate + Glycerophosphoethanolamine | cytosol_0 | 3.1.1.5 | kb|g.376.peg.2176 | -
rxn08848_c0: Lysophospholipase L2 (2-acylglycerophosphoglycerol, n-C16:0) | H2O + 2-Acyl-sn-glycero-3-phosphoglycerol hexadecanoyl <-> H+ + Palmitate + Glycerophosphoglycerol | cytosol_0 | 3.1.1.5 | kb|g.376.peg.2176 | -
rxn08813_c0: Lysophospholipase L1 (2-acylglycerophosphoglycerol, n-C16:0) (periplasm) | H2O + 1-Acyl-sn-glycero-3-phosphoglycerol hexadecanoyl <-> H+ + Palmitate + Glycerophosphoglycerol | cytosol_0 | 3.1.1.5 | kb|g.376.peg.2176 | -
rxn08815_c0: Lysophospholipase L1 (2-acylglycerophosphoglycerol, n-C18:0) (periplasm) | H2O + 1-Acyl-sn-glycero-3-phosphoglycerol octadecanoyl <-> H+ + ocdca + Glycerophosphoglycerol | cytosol_0 | 3.1.1.5 | kb|g.376.peg.2176 | -
rxn08850_c0: Lysophospholipase L2 (2-acylglycerophosphoglycerol, n-C18:0) | H2O + 2-Acyl-sn-glycero-3-phosphoglycerol octadecanoyl <-> H+ + ocdca + Glycerophosphoglycerol | cytosol_0 | 3.1.1.5 | kb|g.376.peg.2176 | -
rxn08843_c0: Lysophospholipase L2 (2-acylglycerophosphoethanolamine, n-C18:0) | H2O + 2-Acyl-sn-glycero-3-phosphoethanolamine (n-C18:0) <-> H+ + Glycerophosphoethanolamine + ocdca | cytosol_0 | 3.1.1.5 | kb|g.376.peg.2176 | -
rxn08838_c0: Lysophospholipase L2 (2-acylglycerophosphoethanolamine, n-C12:0) | H2O + 2-Acyl-sn-glycero-3-phosphoethanolamine dodecanoyl <-> H+ + Glycerophosphoethanolamine + ddca | cytosol_0 | 3.1.1.5 | kb|g.376.peg.2176 | -
rxn08842_c0: Lysophospholipase L2 (2-acylglycerophosphoethanolamine, n-C16:1) | H2O + 2-Acyl-sn-glycero-3-phosphoethanolamine hexadec-9-enoyl <-> H+ + Glycerophosphoethanolamine + hexadecenoate | cytosol_0 | 3.1.1.5 | kb|g.376.peg.2176 | -
rxn08804_c0: Lysophospholipase L1 (2-acylglycerophosphoethanolamine, n-C14:0) (periplasm) | H2O + 1-Acyl-sn-glycero-3-phosphoethanolamine tetradecanoyl <-> H+ + Glycerophosphoethanolamine + Myristic acid | cytosol_0 | 3.1.1.5 | kb|g.376.peg.2176 | -
rxn08839_c0: Lysophospholipase L2 (2-acylglycerophosphoethanolamine, n-C14:0) | H2O + 2-Acyl-sn-glycero-3-phosphoethanolamine tetradecanoyl <-> H+ + Glycerophosphoethanolamine + Myristic acid | cytosol_0 | 3.1.1.5 | kb|g.376.peg.2176 | -
rxn08811_c0: Lysophospholipase L1 (2-acylglycerophosphoglycerol, n-C14:0) (periplasm) | H2O + 1-Acyl-sn-glycero-3-phosphoglycerol tetradecanoyl <-> H+ + Glycerophosphoglycerol + Myristic acid | cytosol_0 | 3.1.1.5 | kb|g.376.peg.2176 | -
rxn08810_c0: Lysophospholipase L1 (2-acylglycerophosphoglycerol, n-C12:0) (periplasm) | H2O + 1-Acyl-sn-glycero-3-phosphoglycerol dodecanoyl <-> H+ + ddca + Glycerophosphoglycerol | cytosol_0 | 3.1.1.5 | kb|g.376.peg.2176 | -
rxn08845_c0: Lysophospholipase L2 (2-acylglycerophosphoglycerol, n-C12:0) | H2O + 2-Acyl-sn-glycero-3-phosphoglycerol dodecanoyl <-> H+ + ddca + Glycerophosphoglycerol | cytosol_0 | 3.1.1.5 | kb|g.376.peg.2176 | -
rxn08849_c0: Lysophospholipase L2 (2-acylglycerophosphoglycerol, n-C16:1) | H2O + 2-Acyl-sn-glycero-3-phosphoglycerol hexadec-9-enoyl <-> H+ + Glycerophosphoglycerol + hexadecenoate | cytosol_0 | 3.1.1.5 | kb|g.376.peg.2176 | -
rxn08846_c0: Lysophospholipase L2 (2-acylglycerophosphoglycerol, n-C14:0) | H2O + 2-Acyl-sn-glycero-3-phosphoglycerol tetradecanoyl <-> H+ + Glycerophosphoglycerol + Myristic acid | cytosol_0 | 3.1.1.5 | kb|g.376.peg.2176 | -
rxn09135_c0: Phospholipase A1 (phosphatidylethanolamine, n-C18:0) (periplasm) | H+ + ocdca + 2-Acyl-sn-glycero-3-phosphoethanolamine (n-C18:0) -> H2O + phosphatidylethanolamine dioctadecanoyl | cytosol_0 | 3.1.1.32 | unknown gene | -
rxn09163_c0: Phospholipase A2 (phosphatidylglycerol, n-C18:0) (periplasm) | H+ + ocdca + 1-Acyl-sn-glycero-3-phosphoglycerol octadecanoyl -> H2O + Phosphatidylglycerol dioctadecanoyl | cytosol_0 | 3.1.1.4 | unknown gene | -
rxn10030_c0: b-ketoacyl synthetase (n-C18:1) | 7 H2O + 15 NADP + 9 CoA + 8 CO2 + octadecenoate -> 15 NADPH + Acetyl-CoA + 22 H+ + 8 Malonyl-CoA | cytosol_0 | - | unknown gene | -
rxn01133_c0: Acetyl-CoA:maltose O-acetyltransferase | Acetyl-CoA + Maltose -> CoA + Acetyl-maltose | cytosol_0 | 2.3.1.79 | kb|g.376.peg.2689 | -
rxn06673_c0: Acetyl-CoA:carbon-dioxide ligase (ADP-forming) | Acetyl-CoA + Carboxybiotin-carboxyl-carrier protein -> Malonyl-CoA + Holo-[carboxylase] | cytosol_0 | 6.4.1.2 | (kb|g.376.peg.2658) and (kb|g.376.peg.2658) | -
rxn06672_c0: biotin-carboxyl-carrier-protein:carbon-dioxide ligase (ADP-forming) | ATP + H2CO3 + Holo-[carboxylase] <-> ADP + Phosphate + H+ + Carboxybiotin-carboxyl-carrier protein | cytosol_0 | 6.3.4.14 | (kb|g.376.peg.2352) and (kb|g.376.peg.2672) and (kb|g.376.peg.2729) and unknown gene | -
rxn05938_c0: rxn05938 | CO2 + Acetyl-CoA + H+ + Reducedferredoxin <-> CoA + Pyruvate + Oxidizedferredoxin | cytosol_0 | 1.2.7.1 | ((kb|g.376.peg.64) or (kb|g.376.peg.393)) or (kb|g.376.peg.1701) or (kb|g.376.peg.1732) or (kb|g.376.peg.1980) or (kb|g.376.peg.1756) | -
rxn04675_c0: isochorismate:2-oxoglutarate:cyclodienyltransferase(decarboxylating, | CO2 + Pyruvate + SHCHC -> 2-Oxoglutarate + H+ + Isochorismate | cytosol_0 | 2.5.1.64, 4.1.1.71, 4.1.3.- | unknown gene | -
rxn02339_c0: 4-Hydroxy-L-glutamate:2-oxoglutarate aminotransferase | 2-Oxoglutarate + 4-Hydroxy-L-glutamate <-> L-Glutamate + 4-Hydroxy-2-oxoglutarate | cytosol_0 | 2.6.1.23 | (kb|g.376.peg.291) or (kb|g.376.peg.318) | -
rxn12640_c0: aminopeptidase | H2O + ala-L-glu-L <-> L-Glutamate + L-Alanine | cytosol_0 | - | (kb|g.376.peg.253) or (kb|g.376.peg.1929) or (kb|g.376.peg.1185) or (kb|g.376.peg.1180) | -
rxn12634_c0: aminopeptidase | H2O + gly-glu-L <-> L-Glutamate + Glycine | cytosol_0 | - | (kb|g.376.peg.253) or (kb|g.376.peg.1929) or (kb|g.376.peg.1185) or (kb|g.376.peg.1180) | -
rxn01210_c0: 10-Formyltetrahydrofolate:L-glutamate ligase (ADP-forming) | ATP + L-Glutamate + 10-Formyltetrahydrofolate -> ADP + Phosphate + H+ + 10-Formyl-THF-L-glutamate | cytosol_0 | 6.3.2.12, 6.3.2.17 | (kb|g.376.peg.1984) and (kb|g.376.peg.1984) | -
rxn12637_c0: aminopeptidase | H2O + gly-asp-L <-> Glycine + L-Aspartate | cytosol_0 | 3.4.13.18 | (kb|g.376.peg.253) or (kb|g.376.peg.1929) or (kb|g.376.peg.1185) or (kb|g.376.peg.1180) | -
rxn12844_c0: Gly-Cys aminopeptidase | H2O + Gly-Cys <-> Glycine + L-Cysteine | cytosol_0 | 3.4.11.2 | (kb|g.376.peg.253) or (kb|g.376.peg.1929) or (kb|g.376.peg.1185) or (kb|g.376.peg.1180) | -
rxn12645_c0: aminopeptidase | H2O + gly-asn-L <-> Glycine + L-Asparagine | cytosol_0 | - | (kb|g.376.peg.253) or (kb|g.376.peg.1929) or (kb|g.376.peg.1185) or (kb|g.376.peg.1180) | -
rxn12845_c0: Gly-Leu aminopeptidase | H2O + Gly-Leu <-> Glycine + L-Leucine | cytosol_0 | 3.4.11.2 | (kb|g.376.peg.253) or (kb|g.376.peg.1929) or (kb|g.376.peg.1185) or (kb|g.376.peg.1180) | -
rxn12641_c0: aminopeptidase | H2O + L-alanylglycine <-> Glycine + L-Alanine | cytosol_0 | 3.4.13.18 | (kb|g.376.peg.253) or (kb|g.376.peg.1929) or (kb|g.376.peg.1185) or (kb|g.376.peg.1180) | -
rxn12646_c0: aminopeptidase | H2O + Gly-Gln <-> Glycine + L-Glutamine | cytosol_0 | 3.4.13.18 | (kb|g.376.peg.253) or (kb|g.376.peg.1929) or (kb|g.376.peg.1185) or (kb|g.376.peg.1180) | -
rxn12846_c0: Gly-Phe aminopeptidase | H2O + Gly-Phe <-> Glycine + L-Phenylalanine | cytosol_0 | 3.4.11.2 | (kb|g.376.peg.253) or (kb|g.376.peg.1929) or (kb|g.376.peg.1185) or (kb|g.376.peg.1180) | -
rxn12847_c0: Gly-Try aminopeptidase | H2O + Gly-Tyr <-> Glycine + L-Tyrosine | cytosol_0 | 3.4.11.2 | (kb|g.376.peg.253) or (kb|g.376.peg.1929) or (kb|g.376.peg.1185) or (kb|g.376.peg.1180) | -
rxn12635_c0: aminopeptidase | H2O + Gly-Met <-> Glycine + L-Methionine | cytosol_0 | 3.4.13.18 | (kb|g.376.peg.253) or (kb|g.376.peg.1929) or (kb|g.376.peg.1185) or (kb|g.376.peg.1180) | -
rxn12636_c0: aminopeptidase | H2O + H+ + met-L-ala-L <-> L-Alanine + L-Methionine | cytosol_0 | - | (kb|g.376.peg.253) or (kb|g.376.peg.1185) or (kb|g.376.peg.1180) or (kb|g.376.peg.1929) | -
rxn12644_c0: aminopeptidase | H2O + ala-L-Thr-L <-> L-Alanine + L-Threonine | cytosol_0 | - | (kb|g.376.peg.253) or (kb|g.376.peg.1929) or (kb|g.376.peg.1185) or (kb|g.376.peg.1180) | -
rxn02875_c0: N-Acetylmuramoyl-Ala amidohydrolase | H2O + N-Acetylmuramoyl-Ala <-> L-Alanine + N-Acetyl-D-muramoate | cytosol_0 | 3.5.1.28 | (kb|g.376.peg.2300) or (kb|g.376.peg.573) or (kb|g.376.peg.2674) | -
rxn09310_c0: thiazole phosphate synthesis | ATP + L-Tyrosine + L-Cysteine + 1-deoxy-D-xylulose5-phosphate <-> H2O + CO2 + PPi + AMP + L-Alanine + 4-Methyl-5--2-phosphoethyl-thiazole + 4-Hydroxy-benzylalcohol | cytosol_0 | - | (kb|g.376.peg.107) and (kb|g.376.peg.453) and ((kb|g.376.peg.968) or (kb|g.376.peg.687) or (kb|g.376.peg.808)) and unknown genes and (kb|g.376.peg.503) | -
rxn12633_c0: aminopeptidase | H2O + ala-L-asp-L <-> L-Alanine + L-Aspartate | cytosol_0 | 3.4.13.18 | (kb|g.376.peg.253) or (kb|g.376.peg.1929) or (kb|g.376.peg.1185) or (kb|g.376.peg.1180) | -
rxn12642_c0: aminopeptidase | H2O + Ala-His <-> L-Alanine + L-Histidine | cytosol_0 | 3.4.13.18 | (kb|g.376.peg.253) or (kb|g.376.peg.1929) or (kb|g.376.peg.1185) or (kb|g.376.peg.1180) | -
rxn12639_c0: aminopeptidase | H2O + Ala-Gln <-> L-Alanine + L-Glutamine | cytosol_0 | 3.4.13.18 | (kb|g.376.peg.253) or (kb|g.376.peg.1929) or (kb|g.376.peg.1185) or (kb|g.376.peg.1180) | -
rxn08088_c0: 1-octadecanoyl-sn-glycerol 3-phosphate O-acyltransferase (n-C18:0) | Octadecanoyl-ACP + 1-octadecanoyl-sn-glycerol 3-phosphate -> ACP + 1,2-dioctadecanoyl-sn-glycerol 3-phosphate | cytosol_0 | 2.3.1.51 | (kb|g.376.peg.2790) or (kb|g.376.peg.2292) | -